Purine metabolism - Buchnera aphidicola 5A (Acyrthosiphon pisum)
KEGG pathway bap00230
Organism: Buchnera aphidicola 5A (Acyrthosiphon pisum) (Prokaryotes > Bacteria > Enterobacteria > Buchnera)
Genes are placed on KEGG's reference pathway by orthology. The organism may not use every step.
Class: Metabolism > Nucleotide metabolism

## Adenine ribonucleotide biosynthesis, IMP => ADP,ATP (module M00049, partly present)
(1) IMP => N6-(1,2-Dicarboxyethyl)-AMP. GTP + IMP + L-Aspartate <=> GDP + Orthophosphate + N6-(1,2-Dicarboxyethyl)-AMP (R01135, EC 6.3.4.4). Catalysed by adenylosuccinate synthase: purA (BUAP5A_559).
(2) N6-(1,2-Dicarboxyethyl)-AMP => AMP. N6-(1,2-Dicarboxyethyl)-AMP <=> Fumarate + AMP (R01083, EC 4.3.2.2). Catalysed by adenylosuccinate lyase: purB (BUAP5A_258).
(3) AMP <=> ADP. ATP + AMP <=> 2 ADP (R00127, EC 2.7.4.3). Catalysed by adenylate kinase: adk (BUAP5A_477).
(4) ADP <=> ATP. Reaction R00331. No gene is listed for this step.

## Further reactions
- 1-(5'-Phosphoribosyl)-5-amino-4-(N-succinocarboxamide)-imidazole <=> 1-(5'-Phosphoribosyl)-5-amino-4-imidazolecarboxamide. 1-(5'-Phosphoribosyl)-5-amino-4-(N-succinocarboxamide)-imidazole <=> Fumarate + 1-(5'-Phosphoribosyl)-5-amino-4-imidazolecarboxamide (R04559, EC 4.3.2.2). Catalysed by adenylosuccinate lyase: purB.
- 1-(5'-Phosphoribosyl)-5-amino-4-imidazolecarboxamide => 1-(5'-Phosphoribosyl)-5-formamido-4-imidazolecarboxamide. 10-Formyltetrahydrofolate + 1-(5'-Phosphoribosyl)-5-amino-4-imidazolecarboxamide <=> Tetrahydrofolate + 1-(5'-Phosphoribosyl)-5-formamido-4-imidazolecarboxamide (R04560, EC 2.1.2.3). Catalysed by phosphoribosylaminoimidazolecarboxamide formyltransferase / IMP cyclohydrolase: purH (BUAP5A_030).
- 1-(5'-Phosphoribosyl)-5-formamido-4-imidazolecarboxamide <=> IMP. IMP + H2O <=> 1-(5'-Phosphoribosyl)-5-formamido-4-imidazolecarboxamide (R01127, EC 3.5.4.10). Catalysed by phosphoribosylaminoimidazolecarboxamide formyltransferase / IMP cyclohydrolase: purH.
- Inosine <=> Hypoxanthine. Inosine + Orthophosphate <=> Hypoxanthine + alpha-D-Ribose 1-phosphate (R01863, EC 2.4.2.1). Catalysed by purine-nucleoside phosphorylase: deoD (BUAP5A_534).
- GMP <=> GDP. ATP + GMP <=> ADP + GDP (R00332, EC 2.7.4.8). Catalysed by guanylate kinase: gmk (BUAP5A_427).
- Guanosine <=> Guanine. Guanosine + Orthophosphate <=> Guanine + alpha-D-Ribose 1-phosphate (R02147, EC 2.4.2.1). Catalysed by purine-nucleoside phosphorylase: deoD.
- D-Ribose 5-phosphate => 5-Phospho-alpha-D-ribose 1-diphosphate. ATP + D-Ribose 5-phosphate <=> AMP + 5-Phospho-alpha-D-ribose 1-diphosphate (R01049, EC 2.7.6.1). Catalysed by ribose-phosphate pyrophosphokinase: prsA (BUAP5A_166).
- Hypoxanthine => IMP. IMP + Diphosphate <=> Hypoxanthine + 5-Phospho-alpha-D-ribose 1-diphosphate (R01132, EC 2.4.2.8). Catalysed by hypoxanthine phosphoribosyltransferase: hpt (BUAP5A_192).
- Adenine <=> Deoxyadenosine. Deoxyadenosine + Orthophosphate <=> Adenine + 2-Deoxy-D-ribose 1-phosphate (R02557, EC 2.4.2.1). Catalysed by purine-nucleoside phosphorylase: deoD.
- dAMP <=> dADP. ATP + dAMP <=> ADP + dADP (R01547, EC 2.7.4.3). Catalysed by adenylate kinase: adk.
- Deoxyinosine <=> Hypoxanthine. Deoxyinosine + Orthophosphate <=> Hypoxanthine + 2-Deoxy-D-ribose 1-phosphate (R02748, EC 2.4.2.1). Catalysed by purine-nucleoside phosphorylase: deoD.
- Adenosine <=> Adenine. Adenosine + Orthophosphate <=> Adenine + alpha-D-Ribose 1-phosphate (R01561, EC 2.4.2.1). Catalysed by purine-nucleoside phosphorylase: deoD.
- Xanthine => Xanthosine 5'-phosphate. Xanthosine 5'-phosphate + Diphosphate <=> Xanthine + 5-Phospho-alpha-D-ribose 1-diphosphate (R02142, EC 2.4.2.22, 2.4.2.8). Catalysed by hypoxanthine phosphoribosyltransferase: hpt; xanthine phosphoribosyltransferase: gpt (BUAP5A_246).
- Xanthosine <=> Xanthine. Xanthosine + Orthophosphate <=> Xanthine + alpha-D-Ribose 1-phosphate (R02297, EC 2.4.2.1). Catalysed by purine-nucleoside phosphorylase: deoD.
- P1,P4-Bis(5'-adenosyl)tetraphosphate => ADP. P1,P4-Bis(5'-adenosyl)tetraphosphate + H2O <=> 2 ADP (R00125, EC 3.6.1.41). Catalysed by bis(5'-nucleosyl)-tetraphosphatase (symmetrical): apaH (BUAP5A_140).
- ADP => dADP. dADP + Thioredoxin disulfide + H2O <=> Thioredoxin + ADP (R02017, EC 1.17.4.1). Catalysed by ribonucleoside-diphosphate reductase alpha chain: nrdA (BUAP5A_176); ribonucleoside-diphosphate reductase beta chain: nrdB (BUAP5A_175).
- GMP => IMP. IMP + Ammonia + NADP+ <=> GMP + NADPH + H+ (R01134, EC 1.7.1.7). Catalysed by GMP reductase: guaC (BUAP5A_201).
- Guanine => GMP. GMP + Diphosphate <=> Guanine + 5-Phospho-alpha-D-ribose 1-diphosphate (R01229, EC 2.4.2.22, 2.4.2.8). Catalysed by hypoxanthine phosphoribosyltransferase: hpt; xanthine phosphoribosyltransferase: gpt.
- GDP => dGDP. dGDP + Thioredoxin disulfide + H2O <=> GDP + Thioredoxin (R02019, EC 1.17.4.1). Catalysed by ribonucleoside-diphosphate reductase alpha chain: nrdA; ribonucleoside-diphosphate reductase beta chain: nrdB.
- dGMP <=> dGDP. ATP + dGMP <=> ADP + dGDP (R02090, EC 2.7.4.8). Catalysed by guanylate kinase: gmk.
- N6-Succino-2-amino-2'-deoxyadenylate => dZMP. N6-Succino-2-amino-2'-deoxyadenylate <=> dZMP + Fumarate (R12851, EC 4.3.2.2). Catalysed by adenylosuccinate lyase: purB.
- dZMP => dZDP. dZMP + ATP <=> dZDP + ADP (R12852, EC 2.7.4.8). Catalysed by guanylate kinase: gmk.
- Deoxyguanosine <=> Guanine. Deoxyguanosine + Orthophosphate <=> Guanine + 2-Deoxy-D-ribose 1-phosphate (R01969, EC 2.4.2.1). Catalysed by purine-nucleoside phosphorylase: deoD.
- alpha-D-Ribose 1-phosphate <=> D-Ribose 5-phosphate (R01057, EC 5.4.2.7). Catalysed by phosphopentomutase: deoB (BUAP5A_535).
- Sulfate => Adenylyl sulfate. ATP + Sulfate <=> Diphosphate + Adenylyl sulfate (R00529, EC 2.7.7.4). Catalysed by sulfate adenylyltransferase subunit 1: cysN (BUAP5A_416); sulfate adenylyltransferase subunit 2: cysD (BUAP5A_417).
- Adenylyl sulfate => 3'-Phosphoadenylyl sulfate. ATP + Adenylyl sulfate <=> ADP + 3'-Phosphoadenylyl sulfate (R00509, EC 2.7.1.25). Catalysed by adenylylsulfate kinase: cysC (BUAP5A_415).

## Modules complete in this genome
- PRPP biosynthesis, ribose-5P => PRPP (M00005)
